One subsystem of 657318.4 (emmamglass/PATHGENN), a genome-scale metabolic model of Agathobacter rectalis DSM 17629: 13 reactions and 32 genes.
The model file names no subsystems; reactions are grouped by the subsystem or pathway that their identifiers have in BiGG, VMH, KEGG or MetaCyc, so a group may be only a fragment of its pathway.
Gene identifiers with a prefix, such as gwc:GWCH70_0704, appear to be sequence matches in KEGG and can belong to other species.

- Maltose + H2O <-> 2 ALPHA-D-GLUCOSE in the cytosol. maltose glucohydrolase (EC 3.2.1.20), encoded by gwc:GWCH70_0704 or ere:EUBREC_3678 or ert:EUR_01450.
- H2O + Sucrose <-> FRUCTOSE + ALPHA-D-GLUCOSE in the cytosol. R06088 (EC 3.2.1.20, 3.2.1.26, 3.2.1.48), encoded by gwc:GWCH70_0704 or ere:EUBREC_3678 or eav:EH197_20045 or ert:EUR_31800 or ert:EUR_31590 or ert:EUR_01450 or ert:EUR_25550.
- Brachiose + H2O <-> beta-D-Glucose + ALPHA-D-GLUCOSE in the cytosol. Isomaltose 6-alpha-D-glucanohydrolase (EC 3.2.1.10), encoded by ert:EUR_19480 or cbe:Cbei_0735.
- Glucose-1-phosphate + beta-D-Glucose -> beta-Cellobiose + Phosphate in the cytosol. Cellobiose:Phosphate Alpha-D-Glucosyltransferase (EC 2.4.1.20), encoded by ert:EUR_24620 or ere:EUBREC_1072.
- CELB + H2O <-> 2 beta-D-Glucose in the cytosol. Cellobiose Glucohydrolase (EC 3.2.1.21), encoded by pms:KNP414_03467 or ert:EUR_24580 or ert:EUR_20760 or ert:EUR_17040 or noa:BKM31_32915 or now:GBF35_11770.
- ATP + FRUCTOSE <-> ADP + H+ + 6-O-phosphonato-beta-D-fructofuranose in the cytosol. Hexokinase (EC 2.7.1.1, 2.7.1.4), encoded by ert:EUR_10400 or ert:EUR_31600.
- D-Glucoside + H2O <-> ROH + D-Glucose in the cytosol. D-Glucoside glucohydrolase (EC 3.2.1.21), encoded by pms:KNP414_03467 or ert:EUR_24580 or ert:EUR_20760 or ert:EUR_17040 or noa:BKM31_32915 or now:GBF35_11770.
- 6-Phosphosucrose + H2O <-> D-glucose-6-phosphate + D-Fructose in the cytosol. Beta-Fructofuranosidase (EC 3.2.1.26), encoded by eav:EH197_20045 or ert:EUR_31800 or ert:EUR_31590.
- Phosphate + Sucrose <-> D-Fructose + Glucose-1-phosphate in the cytosol. Sucrose:Phosphate Alpha-D-Glucosyltransferase (EC 2.4.1.7), encoded by ert:EUR_01360.
- Glucose-1-phosphate + ATP -> ADPglucose + PPi in the cytosol. Adenosine Diphosphate Glucose Pyrophosphorylase (EC 2.7.7.27), encoded by ert:EUR_17870 or ert:EUR_01030 or ert:EUR_17860 or ert:EUR_01040.
- Amylose + Glucose-1-phosphate <-> Starch + Phosphate in the cytosol. 1,4-alpha-D-Glucan:orthophosphate alpha-D-glucosyltransferase (EC 2.4.1.1), encoded by ere:EUBREC_2426 or let:O77CONTIG1_04657 or rix:RO1_25150 or ert:EUR_14230 or ert:EUR_20850 or ert:EUR_14250.
- Maltose + Protein N-pros-phosphohistidine <-> maltose-6-phosphate + Protein histidine in the cytosol. Protein-N(pai)-phosphohistidine:sugar N(pai)-phosphotransferase (EC 2.7.1.69), encoded by caer:CSV91_06825.
- beta-D-Glucose 1-phosphate <-> beta-D-Glucose 6-phosphate in the cytosol. beta-D-Glucose 1-phosphate 1,6-phosphomutase (EC 5.4.2.6), encoded by esu:EUS_01420.

Genes: gwc:GWCH70_0704, ere:EUBREC_3678, ert:EUR_01450, eav:EH197_20045, ert:EUR_31800, ert:EUR_31590, ert:EUR_25550, ert:EUR_17870, ert:EUR_01030, ert:EUR_17860, ert:EUR_01040, ere:EUBREC_2426, let:O77CONTIG1_04657, rix:RO1_25150, ert:EUR_14230, ert:EUR_20850, ert:EUR_14250, ert:EUR_24620, ere:EUBREC_1072, ert:EUR_19480, cbe:Cbei_0735, pms:KNP414_03467, ert:EUR_24580, ert:EUR_20760, ert:EUR_17040, noa:BKM31_32915, now:GBF35_11770, caer:CSV91_06825, ert:EUR_10400, ert:EUR_31600, esu:EUS_01420, ert:EUR_01360

Subsystem: Starch and sucrose metabolism